Organism: Homo sapiens
Category: Metabolite Pathway / Metabolic

## Summary
A triglyceride (TG, triacylglycerol, TAG, or triacylglyceride) is an ester derived from glycerol and three fatty acids. Triglycerides are the main constituents of body fat in humans and other animals, as well as vegetable fat. They are also present in the blood to enable the bidirectional transference of adipose fat and blood glucose from the liver, and are a major component of human skin oils. (Wikipedia) De novo biosynthesis of triglycerides is also known as the phosphatidic acid pathway, and it is mainly associated with the liver and adipose tissue. All membrane-localized enzymes are coloured dark green in the image. First, dihydroxyacetone phosphate (or glycerone phosphate) from glycolysis is used by the cytosolic enzyme glycerol-3-phosphate dehydrogenase [NAD(+)] to synthesize sn-glycerol 3-phosphate. Second, the mitochondrial outer membrane enzyme glycerol-3-phosphate acyltransferase esterifies an acyl-group to the sn-1 position of sn-glycerol 3-phosphate to form 1-acyl-sn-glycerol 3-phosphate (lysophosphatidic acid or LPA). The next three steps are localized to the endoplasmic reticulum membrane. The enzyme 1-acyl-sn-glycerol-3-phosphate acyltransferase converts LPA into phosphatidic acid (1,2-diacyl-sn-glycerol 3-phosphate) by esterifying an acyl-group to the sn-2 position of the glycerol backbone. Next, magnesium-dependent phosphatidate phosphatase catalyzes the conversion of phosphatidic acid into diacylglycerol. Last, the enzyme diacylglycerol O-acyltransferase synthesizes triacylglycerol from diacylglycerol and a fatty acyl-CoA.

## Proteins
Glycerol-3-phosphate acyltransferase 1, mitochondrial (GPAM, Q9HCL2); Glycerol-3-phosphate dehydrogenase [NAD(+)], cytoplasmic (GPD1, P21695); 1-acyl-sn-glycerol-3-phosphate acyltransferase alpha (AGPAT1, Q99943); Diacylglycerol O-acyltransferase 1 (DGAT1, O75907); Phosphatidate phosphatase LPIN1 (LPIN1, Q14693)

## Metabolites
Coenzyme A; DG(20:0/i-17:0/0:0); Dihydroxyacetone phosphate; Eicosanoyl-CoA; Glycerol 3-phosphate; Hydrogen Ion; Isoheptadecanoyl-CoA; LPA(20:0/0:0); NAD; NADH; PA(20:0/i-17:0); Phosphate; TG(20:0/i-17:0/14:0); Tetradecanoyl-CoA; Water

## Steps
1. NADH + Dihydroxyacetone phosphate + Hydrogen Ion => NAD + Glycerol 3-phosphate; catalysed by Glycerol-3-phosphate dehydrogenase [NAD(+)], cytoplasmic (GPD1)
2. Eicosanoyl-CoA + Glycerol 3-phosphate => Coenzyme A + LPA(20:0/0:0); catalysed by Glycerol-3-phosphate acyltransferase 1, mitochondrial (GPAM)
3. LPA(20:0/0:0) + Isoheptadecanoyl-CoA => Coenzyme A + PA(20:0/i-17:0); catalysed by 1-acyl-sn-glycerol-3-phosphate acyltransferase alpha (AGPAT1)
4. Water + PA(20:0/i-17:0) => DG(20:0/i-17:0/0:0) + Phosphate; catalysed by Phosphatidate phosphatase LPIN1 (LPIN1)
5. DG(20:0/i-17:0/0:0) + Tetradecanoyl-CoA => Coenzyme A + TG(20:0/i-17:0/14:0); catalysed by Diacylglycerol O-acyltransferase 1 (DGAT1)

## Linked pathways
Glycolysis via Dihydroxyacetone phosphate

## References
PMID 18238778, PMID 21873652, PMID 16214399, PMID 8944226, PMID 24549054, PMID 7772607, PMID 14702039, PMID 17974005

Pathway: De Novo Triacylglycerol Biosynthesis TG(20:0/i-17:0/14:0) (SMP0034218, PW035120)